One subsystem of SRR9219860.asm1 (Gibbons-Lab/2021_microbiome_course_data), a genome-scale metabolic model of an organism or community that the file does not name: 4 reactions and 3 genes.
The model file names no subsystems; reactions are grouped by the subsystem or pathway that their identifiers have in BiGG, VMH, KEGG or MetaCyc, so a group may be only a fragment of its pathway.

1. Galactose-6-phosphate isomerase
   D-Galactose 6-phosphate <=> D-Tagatose 6-phosphate  (cytosol)
   Genes: k141_244_87
   MetaNetX MNXR99928

2. CT6PT
   CTP + D-Tagatose 6-phosphate => CDP + H+ + D-Tagatose 1,6-biphosphate  (cytosol)
   Genes: k141_229_47

3. UT6PT
   D-Tagatose 6-phosphate + UTP => H+ + D-Tagatose 1,6-biphosphate + UDP  (cytosol)
   Genes: k141_229_47

4. Galactose 1 phosphate uridylyltransferase, EC 2.7.7.10, 2.7.7.64
   Alpha-D-Galactose 1-phosphate + H+ + UTP <=> Diphosphate + UDPgalactose  (cytosol)
   Genes: k141_1592_158
   Rhea 14209, 14210; KEGG R00502; MetaNetX MNXR100014

Genes: k141_229_47, k141_244_87, k141_1592_158

Subsystem: Galactose metabolism